Glycine, serine and threonine metabolism in Lacticaseibacillus rhamnosus
Subsystem of Lactobacillus rhamnosus strain Lr032 (Tjmoutinho/Lactobacillus), a genome-scale metabolic model of Lacticaseibacillus rhamnosus. It holds 20 reactions and 27 genes.
The model file names no subsystems; reactions are grouped by the subsystem or pathway that their identifiers have in BiGG, VMH, KEGG or MetaCyc, so a group may be only a fragment of its pathway.

1. ATP:L-aspartate 4-phosphotransferase, EC 2.7.2.4
   ATP + L-Aspartate <-> ADP + 4-Phospho-L-aspartate  (cytosol)
   Genes: 47715__SBML_DOTaSBML_DOT__peg_._2974 or 47715__SBML_DOTaSBML_DOT__peg_._2975 or 47715__SBML_DOTaSBML_DOT__peg_._808

2. L-Aspartate-4-semialdehyde:NADP+ oxidoreductase (phosphorylating), EC 1.2.1.11
   NADPH + H+ + 4-Phospho-L-aspartate -> NADP + Phosphate + L-Aspartate4-semialdehyde  (cytosol)
   Genes: (47715__SBML_DOTaSBML_DOT__peg_._283 or 47715__SBML_DOTaSBML_DOT__peg_._2972) or (47715__SBML_DOTaSBML_DOT__peg_._283 or 47715__SBML_DOTaSBML_DOT__peg_._2972)

3. L-Homoserine:NAD+ oxidoreductase, EC 1.1.1.3
   NAD + L-Homoserine <-> NADH + H+ + L-Aspartate4-semialdehyde  (cytosol)
   Genes: 47715__SBML_DOTaSBML_DOT__peg_._809 or 47715__SBML_DOTaSBML_DOT__peg_._809

4. L-Homoserine:NADP+ oxidoreductase, EC 1.1.1.3
   NADP + L-Homoserine <-> NADPH + H+ + L-Aspartate4-semialdehyde  (cytosol)
   Genes: 47715__SBML_DOTaSBML_DOT__peg_._809 or 47715__SBML_DOTaSBML_DOT__peg_._809

5. ATP:(R)-glycerate 3-phosphotransferase, EC 2.7.1.31
   ATP + Glycerate <-> ADP + H+ + 3-Phosphoglycerate  (cytosol)
   Genes: 47715__SBML_DOTaSBML_DOT__peg_._3124

6. 3-Phospho-D-glycerate:NAD+ 2-oxidoreductase, EC 1.1.1.95
   NAD + 3-Phosphoglycerate <-> NADH + H+ + 3-Phosphonooxypyruvate  (cytosol)
   Genes: 47715__SBML_DOTaSBML_DOT__peg_._1181 or 47715__SBML_DOTaSBML_DOT__peg_._2040 or 47715__SBML_DOTaSBML_DOT__peg_._3360

7. D-Glycerate:NADP+ 2-oxidoreductase, EC 1.1.1.79, 1.1.1.81
   NADP + Glycerate <-> NADPH + H+ + Hydroxypyruvate  (cytosol)
   Genes: 47715__SBML_DOTaSBML_DOT__peg_._2229 or 47715__SBML_DOTaSBML_DOT__peg_._2229

8. D-Glycerate:NAD+ 2-oxidoreductase, EC 1.1.1.26, 1.1.1.29, 1.1.1.81
   NAD + Glycerate <-> NADH + H+ + Hydroxypyruvate  (cytosol)
   Genes: 47715__SBML_DOTaSBML_DOT__peg_._2229 or 47715__SBML_DOTaSBML_DOT__peg_._2229 or 47715__SBML_DOTaSBML_DOT__peg_._2229

9. ATP:L-homoserine O-phosphotransferase, EC 2.7.1.39
   ATP + L-Homoserine <-> ADP + H+ + O-Phospho-L-homoserine  (cytosol)
   Genes: 47715__SBML_DOTaSBML_DOT__peg_._811

10. O-phospho-L-homoserine phosphate-lyase (adding water;L-threonine-forming), EC 4.2.3.1, 4.2.99.2
   H2O + O-Phospho-L-homoserine -> Phosphate + L-Threonine  (cytosol)
   Genes: 47715__SBML_DOTaSBML_DOT__peg_._810

11. rxn12191, EC 1.1.1.-, 1.1.1.1
   NADP + Choline <-> NADPH + H+ + Betaine aldehyde  (cytosol)
   Genes: 47715__SBML_DOTaSBML_DOT__peg_._1102 or 47715__SBML_DOTaSBML_DOT__peg_._3609 or 47715__SBML_DOTaSBML_DOT__peg_._511

12. choline dehydrogenase, EC 1.1.1.1
   NAD + Choline <-> NADH + H+ + Betaine aldehyde  (cytosol)
   Genes: 47715__SBML_DOTaSBML_DOT__peg_._1102 or 47715__SBML_DOTaSBML_DOT__peg_._3609 or 47715__SBML_DOTaSBML_DOT__peg_._511

13. L-cystathionine cysteine-lyase (deaminating; 2-oxobutanoate-forming), EC 4.4.1.1
   H2O + Cystathionine -> NH3 + L-Cysteine + 2-Oxobutyrate  (cytosol)
   Genes: 47715__SBML_DOTaSBML_DOT__peg_._2578

14. S-Adenosyl-L-methionine:glycine N-methyltransferase, EC 2.1.1.156, 2.1.1.162, 2.1.1.20
   S-Adenosyl-homocysteine + H+ + Sarcosine -> S-Adenosyl-L-methionine + Glycine  (cytosol)

15. 5,10-Methylenetetrahydrofolate:glycine hydroxymethyltransferase, EC 2.1.2.1
   H2O + Glycine + 5-10-Methylenetetrahydrofolate <-> L-Serine + Tetrahydrofolate  (cytosol)
   Genes: 47715__SBML_DOTaSBML_DOT__peg_._1376 or 47715__SBML_DOTaSBML_DOT__peg_._3452

16. L-serine ammonia-lyase, EC 4.2.1.13, 4.3.1.17, 4.3.1.19
   L-Serine -> NH3 + Pyruvate  (cytosol)
   Genes: 47715__SBML_DOTaSBML_DOT__peg_._1080 and 47715__SBML_DOTaSBML_DOT__peg_._3203

17. L-serine hydro-lyase [adding 1-C-(indol-3-yl)glycerol 3-phosphate; L-tryptophan and glyceraldehyde-3-phosphate-forming], EC 4.2.1.20
   L-Serine + Indoleglycerol phosphate -> H2O + L-Tryptophan + Glyceraldehyde3-phosphate  (cytosol)
   Genes: (47715__SBML_DOTaSBML_DOT__peg_._2317 or 47715__SBML_DOTaSBML_DOT__peg_._557) and 47715__SBML_DOTaSBML_DOT__peg_._2316

18. S-aminomethyldihydrolipoylprotein:(6S)-tetrahydrofolate aminomethyltransferase (ammonia-forming), EC 2.1.2.10
   Tetrahydrofolate + S-Aminomethyldihydrolipoylprotein -> NH3 + 5-10-Methylenetetrahydrofolate + Dihydrolipolprotein  (cytosol)
   Genes: 47715__SBML_DOTaSBML_DOT__peg_._296 or 47715__SBML_DOTaSBML_DOT__peg_._2080

19. dihydrolipoylprotein:NAD+ oxidoreductase, EC 1.8.1.4
   NAD + Dihydrolipolprotein <-> NADH + H+ + Lipoylprotein  (cytosol)
   Genes: 47715__SBML_DOTaSBML_DOT__peg_._296 or 47715__SBML_DOTaSBML_DOT__peg_._296

20. L-Arginine:glycine amidinotransferase, EC 2.1.4.1
   Glycine + L-Arginine <-> Ornithine + Glycocyamine  (cytosol)
   Genes: 47715__SBML_DOTaSBML_DOT__peg_._1451

Genes: 47715__SBML_DOTaSBML_DOT__peg_._1080, 47715__SBML_DOTaSBML_DOT__peg_._3203, 47715__SBML_DOTaSBML_DOT__peg_._296, 47715__SBML_DOTaSBML_DOT__peg_._2974, 47715__SBML_DOTaSBML_DOT__peg_._2975, 47715__SBML_DOTaSBML_DOT__peg_._808, 47715__SBML_DOTaSBML_DOT__peg_._3124, 47715__SBML_DOTaSBML_DOT__peg_._1376, 47715__SBML_DOTaSBML_DOT__peg_._3452, 47715__SBML_DOTaSBML_DOT__peg_._809, 47715__SBML_DOTaSBML_DOT__peg_._283, 47715__SBML_DOTaSBML_DOT__peg_._2972, 47715__SBML_DOTaSBML_DOT__peg_._2229, 47715__SBML_DOTaSBML_DOT__peg_._811, 47715__SBML_DOTaSBML_DOT__peg_._1451, 47715__SBML_DOTaSBML_DOT__peg_._1102, 47715__SBML_DOTaSBML_DOT__peg_._3609, 47715__SBML_DOTaSBML_DOT__peg_._511, 47715__SBML_DOTaSBML_DOT__peg_._810, 47715__SBML_DOTaSBML_DOT__peg_._1181, 47715__SBML_DOTaSBML_DOT__peg_._2040, 47715__SBML_DOTaSBML_DOT__peg_._3360, 47715__SBML_DOTaSBML_DOT__peg_._2080, 47715__SBML_DOTaSBML_DOT__peg_._2578, 47715__SBML_DOTaSBML_DOT__peg_._2317, 47715__SBML_DOTaSBML_DOT__peg_._557, 47715__SBML_DOTaSBML_DOT__peg_._2316